Pentose phosphate pathway in Limosilactobacillus fermentum
Subsystem of Lactobacillus fermentum strain UCO-979C (Tjmoutinho/Lactobacillus), a genome-scale metabolic model of Limosilactobacillus fermentum. It holds 15 reactions and 23 genes.
The model file names no subsystems; reactions are grouped by the subsystem or pathway that their identifiers have in BiGG, VMH, KEGG or MetaCyc, so a group may be only a fragment of its pathway.

1. ATP:D-ribose 5-phosphotransferase, EC 2.7.1.15
   ATP + D-Ribose <-> ADP + H+ + ribose-5-phosphate  (cytosol)
   Genes: 1613__SBML_DOT#SBML_DOT__peg_._444 or 1613__SBML_DOT#SBML_DOT__peg_._636 or 1613__SBML_DOT#SBML_DOT__peg_._640

2. ATP:D-ribose-5-phosphate diphosphotransferase, EC 2.7.6.1
   ATP + ribose-5-phosphate <-> AMP + H+ + PRPP  (cytosol)
   Genes: 1613__SBML_DOT#SBML_DOT__peg_._298 or 1613__SBML_DOT#SBML_DOT__peg_._359 or 1613__SBML_DOT#SBML_DOT__peg_._360

3. Sedoheptulose-7-phosphate:D-glyceraldehyde-3-phosphate glycolaldehyde transferase, EC 2.2.1.1
   Glyceraldehyde3-phosphate + Sedoheptulose7-phosphate <-> ribose-5-phosphate + D-Xylulose5-phosphate  (cytosol)
   Genes: 1613__SBML_DOT#SBML_DOT__peg_._403 or 1613__SBML_DOT#SBML_DOT__peg_._406 or 1613__SBML_DOT#SBML_DOT__peg_._407

4. D-Ribose 1,5-phosphomutase, EC 5.4.2.2, 5.4.2.7
   Ribose 1-phosphate <-> ribose-5-phosphate  (cytosol)
   Genes: 1613__SBML_DOT#SBML_DOT__peg_._1718

5. D-Ribulose-5-phosphate 3-epimerase, EC 5.1.3.1
   D-Ribulose5-phosphate <-> D-Xylulose5-phosphate  (cytosol)
   Genes: 1613__SBML_DOT#SBML_DOT__peg_._148

6. D-Xylulose 5-phosphate D-glyceraldehyde-3-phosphate-lyase (adding phosphate; acetyl-phosphate-forming), EC 4.1.2.22, 4.1.2.9
   Phosphate + D-Xylulose5-phosphate -> H2O + Glyceraldehyde3-phosphate + Acetylphosphate  (cytosol)
   Genes: 1613__SBML_DOT#SBML_DOT__peg_._646

7. sedoheptulose-7-phosphate:D-glyceraldehyde-3-phosphate glyceronetransferase, EC 2.2.1.2
   Glyceraldehyde3-phosphate + Sedoheptulose7-phosphate <-> D-fructose-6-phosphate + D-Erythrose4-phosphate  (cytosol)
   Genes: 1613__SBML_DOT#SBML_DOT__peg_._405

8. 2-deoxy-D-ribose-5-phosphate acetaldehyde-lyase (D-glyceraldehyde-3-phosphate-forming), EC 4.1.2.4
   deoxyribose-5-phosphate <-> Acetaldehyde + Glyceraldehyde3-phosphate  (cytosol)
   Genes: 1613__SBML_DOT#SBML_DOT__peg_._638

9. ATP:2-dehydro-3-deoxy-D-gluconate 6-phosphotransferase, EC 2.7.1.178, 2.7.1.45
   ATP + 2-keto-3-deoxygluconate <-> ADP + H+ + 2-Keto-3-deoxy-6-phosphogluconate  (cytosol)
   Genes: 1613__SBML_DOT#SBML_DOT__peg_._569 or 1613__SBML_DOT#SBML_DOT__peg_._571

10. ATP:(R)-glycerate 2-phosphotransferase, EC 2.7.1.-, 2.7.1.165, 2.7.1.31
   ATP + Glycerate <-> ADP + H+ + 2-Phospho-D-glycerate  (cytosol)
   Genes: 1613__SBML_DOT#SBML_DOT__peg_._2247

11. Deoxyribokinase, EC 2.7.1.15
   ADP + H+ + deoxyribose-5-phosphate <-> ATP + Thyminose  (cytosol)
   Genes: 1613__SBML_DOT#SBML_DOT__peg_._444 or 1613__SBML_DOT#SBML_DOT__peg_._636 or 1613__SBML_DOT#SBML_DOT__peg_._640

12. ATP:D-Gluconate 6-phosphotransferase, EC 2.7.1.12
   ATP + GLCN <-> ADP + H+ + 6-Phospho-D-gluconate  (cytosol)
   Genes: (1613__SBML_DOT#SBML_DOT__peg_._1842 or 1613__SBML_DOT#SBML_DOT__peg_._1843) or (1613__SBML_DOT#SBML_DOT__peg_._1842 or 1613__SBML_DOT#SBML_DOT__peg_._1843)

13. 6-Phospho-D-gluconate:NADP+ 2-oxidoreductase (decarboxylating), EC 1.1.1.351, 1.1.1.44
   NADP + 6-Phospho-D-gluconate -> NADPH + CO2 + D-Ribulose5-phosphate  (cytosol)
   Genes: 1613__SBML_DOT#SBML_DOT__peg_._2397

14. beta-D-Glucose-6-phosphate:NADP+ 1-oxoreductase, EC 1.1.1.49
   NADP + beta-D-Glucose 6-phosphate <-> NADPH + H+ + 6-phospho-D-glucono-1-5-lactone  (cytosol)
   Genes: 1613__SBML_DOT#SBML_DOT__peg_._661

15. 6-Phospho-D-glucono-1,5-lactone lactonohydrolase, EC 3.1.1.31
   H2O + 6-phospho-D-glucono-1-5-lactone -> H+ + 6-Phospho-D-gluconate  (cytosol)
   Genes: 1613__SBML_DOT#SBML_DOT__peg_._2370 or 1613__SBML_DOT#SBML_DOT__peg_._321

Genes: 1613__SBML_DOT#SBML_DOT__peg_._444, 1613__SBML_DOT#SBML_DOT__peg_._636, 1613__SBML_DOT#SBML_DOT__peg_._640, 1613__SBML_DOT#SBML_DOT__peg_._569, 1613__SBML_DOT#SBML_DOT__peg_._571, 1613__SBML_DOT#SBML_DOT__peg_._148, 1613__SBML_DOT#SBML_DOT__peg_._2247, 1613__SBML_DOT#SBML_DOT__peg_._2370, 1613__SBML_DOT#SBML_DOT__peg_._321, 1613__SBML_DOT#SBML_DOT__peg_._405, 1613__SBML_DOT#SBML_DOT__peg_._638, 1613__SBML_DOT#SBML_DOT__peg_._298, 1613__SBML_DOT#SBML_DOT__peg_._359, 1613__SBML_DOT#SBML_DOT__peg_._360, 1613__SBML_DOT#SBML_DOT__peg_._2397, 1613__SBML_DOT#SBML_DOT__peg_._646, 1613__SBML_DOT#SBML_DOT__peg_._403, 1613__SBML_DOT#SBML_DOT__peg_._406, 1613__SBML_DOT#SBML_DOT__peg_._407, 1613__SBML_DOT#SBML_DOT__peg_._1842, 1613__SBML_DOT#SBML_DOT__peg_._1843, 1613__SBML_DOT#SBML_DOT__peg_._661, 1613__SBML_DOT#SBML_DOT__peg_._1718